A KEGG organism pathway
Organism: Pseudolactococcus carnosus (Prokaryotes > Bacteria > Bacilli > Pseudolactococcus) (part 2 of 5)
The steps and any description are KEGG's general ones. This genome's genes are matched to them by orthology.

[Reaction sequence 11]
1) Chorismate <=> Anthranilate. Chorismate + Ammonia <=> Anthranilate + Pyruvate + H2O (R00985, EC 4.1.3.27). Catalysed by anthranilate synthase component I: BHS00_06490; anthranilate synthase component II: BHS00_06485. Alternatively: Chorismate + L-Glutamine <=> Anthranilate + Pyruvate + L-Glutamate (R00986, EC 4.1.3.27). Catalysed by anthranilate synthase component I: BHS00_06490; anthranilate synthase component II: BHS00_06485.
2) Anthranilate <=> N-(5-Phospho-D-ribosyl)anthranilate. N-(5-Phospho-D-ribosyl)anthranilate + Diphosphate <=> Anthranilate + 5-Phospho-alpha-D-ribose 1-diphosphate (R01073, EC 2.4.2.18). Catalysed by anthranilate phosphoribosyltransferase: BHS00_06480.
3) N-(5-Phospho-D-ribosyl)anthranilate <=> 1-(2-Carboxyphenylamino)-1-deoxy-D-ribulose 5-phosphate (R03509, EC 5.3.1.24). Catalysed by phosphoribosylanthranilate isomerase: BHS00_06465.
4) 1-(2-Carboxyphenylamino)-1-deoxy-D-ribulose 5-phosphate <=> Indoleglycerol phosphate. 1-(2-Carboxyphenylamino)-1-deoxy-D-ribulose 5-phosphate <=> Indoleglycerol phosphate + CO2 + H2O (R03508, EC 4.1.1.48). Catalysed by indole-3-glycerol phosphate synthase: BHS00_06470.
5) Indoleglycerol phosphate <=> L-Tryptophan. L-Serine + Indoleglycerol phosphate <=> L-Tryptophan + D-Glyceraldehyde 3-phosphate + H2O (R02722, EC 4.2.1.20). Catalysed by tryptophan synthase alpha chain: BHS00_06455; tryptophan synthase beta chain: BHS00_06460.

[Reaction sequence 12]
1) UDP <=> dUDP. Reaction R02018 (BHS00_04935, BHS00_04930), as in step 7 of reaction sequence 8.
2) dUDP <=> dUTP. Reaction R02331 (BHS00_04300), as in step 8 of reaction sequence 8.
3) dUTP <=> dUMP. dUTP + H2O <=> dUMP + Diphosphate (R02100, EC 3.6.1.23). Catalysed by dUTP diphosphatase: BHS00_02010.
4) dUMP <=> dTMP. dUMP + 5,10-Methylenetetrahydrofolate <=> Dihydrofolate + dTMP (R02101, EC 2.1.1.45). Catalysed by thymidylate synthase: BHS00_05625.
5) dTMP <=> dTDP. ATP + dTMP <=> ADP + dTDP (R02094, EC 2.7.4.9). Catalysed by dTMP kinase: BHS00_02520.
6) dTDP <=> dTTP. ATP + dTDP <=> ADP + dTTP (R02093, EC 2.7.4.6). Catalysed by nucleoside-diphosphate kinase: BHS00_04300.

[Reaction sequence 13]
1) L-Glutamate <=> N-Acetyl-L-glutamate. Acetyl-CoA + L-Glutamate <=> CoA + N-Acetyl-L-glutamate (R00259, EC 2.3.1.1). Catalysed by glutamate N-acetyltransferase / amino-acid N-acetyltransferase: BHS00_04315.
2) N-Acetyl-L-glutamate <=> N-Acetyl-L-glutamate 5-phosphate. ATP + N-Acetyl-L-glutamate <=> ADP + N-Acetyl-L-glutamate 5-phosphate (R02649, EC 2.7.2.8). Catalysed by acetylglutamate kinase: BHS00_04325.
3) N-Acetyl-L-glutamate 5-phosphate <=> N-Acetyl-L-glutamate 5-semialdehyde. N-Acetyl-L-glutamate 5-semialdehyde + Orthophosphate + NADP+ <=> N-Acetyl-L-glutamate 5-phosphate + NADPH + H+ (R03443, EC 1.2.1.38). Catalysed by N-acetyl-gamma-glutamyl-phosphate reductase: BHS00_04310.
4) N-Acetyl-L-glutamate 5-semialdehyde <=> N-Acetylornithine. N-Acetylornithine + 2-Oxoglutarate <=> N-Acetyl-L-glutamate 5-semialdehyde + L-Glutamate (R02283, EC 2.6.1.11). Catalysed by acetylornithine/N-succinyldiaminopimelate aminotransferase: argD (BHS00_04320).
5) N-Acetylornithine <=> L-Ornithine. N-Acetylornithine + L-Glutamate <=> L-Ornithine + N-Acetyl-L-glutamate (R02282, EC 2.3.1.35). Catalysed by glutamate N-acetyltransferase / amino-acid N-acetyltransferase: BHS00_04315.

[Reaction sequence 14]
1) IMP <=> Xanthosine 5'-phosphate. IMP + NAD+ + H2O <=> Xanthosine 5'-phosphate + NADH + H+ (R01130, EC 1.1.1.205). Catalysed by IMP dehydrogenase: BHS00_00445.
2) Xanthosine 5'-phosphate <=> GMP. ATP + Xanthosine 5'-phosphate + Ammonia <=> AMP + Diphosphate + GMP (R01230, EC 6.3.5.2). Catalysed by GMP synthase (glutamine-hydrolysing): BHS00_04540. Alternatively: ATP + Xanthosine 5'-phosphate + L-Glutamine + H2O <=> AMP + Diphosphate + GMP + L-Glutamate (R01231, EC 6.3.5.2). Catalysed by GMP synthase (glutamine-hydrolysing): BHS00_04540.
3) GMP <=> GDP. ATP + GMP <=> ADP + GDP (R00332, EC 2.7.4.8). Catalysed by guanylate kinase: BHS00_02250.
4) GDP <=> GTP. ATP + GDP <=> ADP + GTP (R00330, EC 2.7.4.6). Catalysed by nucleoside-diphosphate kinase: BHS00_04300.

[Reaction sequence 15]
1) UMP <=> UDP. ATP + UMP <=> ADP + UDP (R00158, EC 2.7.4.22). Catalysed by uridylate kinase: BHS00_02105.
2) UDP <=> UTP. ATP + UDP <=> ADP + UTP (R00156, EC 2.7.4.6). Catalysed by nucleoside-diphosphate kinase: BHS00_04300.
3) UTP <=> CTP. ATP + UTP + Ammonia <=> ADP + Orthophosphate + CTP (R00571, EC 6.3.4.2). Catalysed by CTP synthase: BHS00_07045. Alternatively: ATP + UTP + L-Glutamine + H2O <=> ADP + Orthophosphate + CTP + L-Glutamate (R00573, EC 6.3.4.2). Catalysed by CTP synthase: BHS00_07045.
4) CTP <=> CDP. ATP + CDP <=> ADP + CTP (R00570, EC 2.7.4.6). Catalysed by nucleoside-diphosphate kinase: BHS00_04300.

[Reaction sequence 16]
1) D-Glucuronate <=> D-Fructuronate (R01482, EC 5.3.1.12). Catalysed by glucuronate isomerase: BHS00_07245.
2) D-Fructuronate <=> D-Mannonate. D-Mannonate + NAD+ <=> D-Fructuronate + NADH + H+ (R02454, EC 1.1.1.57). Catalysed by fructuronate reductase: BHS00_07240.
3) D-Mannonate <=> 2-Dehydro-3-deoxy-D-gluconate. D-Mannonate <=> 2-Dehydro-3-deoxy-D-gluconate + H2O (R05606, EC 4.2.1.8). Catalysed by mannonate dehydratase: BHS00_07235.
4) 2-Dehydro-3-deoxy-D-gluconate <=> 2-Dehydro-3-deoxy-6-phospho-D-gluconate. ATP + 2-Dehydro-3-deoxy-D-gluconate <=> ADP + 2-Dehydro-3-deoxy-6-phospho-D-gluconate (R01541, EC 2.7.1.45). Catalysed by 2-dehydro-3-deoxygluconokinase: BHS00_07225.
5) 2-Dehydro-3-deoxy-6-phospho-D-gluconate <=> Pyruvate + D-Glyceraldehyde 3-phosphate. 2-Dehydro-3-deoxy-6-phospho-D-gluconate <=> D-Glyceraldehyde 3-phosphate + Pyruvate (R05605, EC 4.1.2.14). Catalysed by 2-dehydro-3-deoxyphosphogluconate aldolase / (4S)-4-hydroxy-2-oxoglutarate aldolase: BHS00_07230.

[Reaction sequence 17]
1) beta-D-Glucose 6-phosphate <=> D-Glucono-1,5-lactone 6-phosphate. beta-D-Glucose 6-phosphate + NADP+ <=> D-Glucono-1,5-lactone 6-phosphate + NADPH + H+ (R02736, EC 1.1.1.363, 1.1.1.49). Catalysed by glucose-6-phosphate 1-dehydrogenase: BHS00_07565. Alternatively: beta-D-Glucose 6-phosphate + NAD+ <=> D-Glucono-1,5-lactone 6-phosphate + NADH + H+ (R10907, EC 1.1.1.363). Catalysed by glucose-6-phosphate 1-dehydrogenase: BHS00_07565.
2) D-Glucono-1,5-lactone 6-phosphate <=> 6-Phospho-D-gluconate. D-Glucono-1,5-lactone 6-phosphate + H2O <=> 6-Phospho-D-gluconate (R02035, EC 3.1.1.31). Catalysed by 6-phosphogluconolactonase: BHS00_05280.
3) 6-Phospho-D-gluconate <=> D-Ribulose 5-phosphate. 6-Phospho-D-gluconate + NADP+ <=> D-Ribulose 5-phosphate + CO2 + NADPH + H+ (R01528, EC 1.1.1.44). Catalysed by 6-phosphogluconate dehydrogenase: BHS00_01460, BHS00_08000. Alternatively: 6-Phospho-D-gluconate + NAD+ <=> D-Ribulose 5-phosphate + CO2 + NADH + H+ (R10221, EC 1.1.1.343). Catalysed by 6-phosphogluconate dehydrogenase: BHS00_01460, BHS00_08000.

[Reaction sequence 18]
1) Ascorbate <=> L-Ascorbate 6-phosphate. Protein N(pi)-phospho-L-histidine + Ascorbate <=> Protein histidine + L-Ascorbate 6-phosphate (R07671, EC 2.7.1.194). Catalysed by ascorbate PTS system EIIA or EIIAB component: BHS00_09620; ascorbate PTS system EIIB component: BHS00_04690, BHS00_09610; ascorbate PTS system EIIC component: BHS00_04695, BHS00_09615.
2) L-Ascorbate 6-phosphate <=> 3-Dehydro-L-gulonate 6-phosphate. L-Ascorbate 6-phosphate + H2O <=> 3-Dehydro-L-gulonate 6-phosphate (R07677, EC 3.1.1.-). Catalysed by L-ascorbate 6-phosphate lactonase: BHS00_09625.
3) 3-Dehydro-L-gulonate 6-phosphate <=> L-Xylulose 5-phosphate. 3-Dehydro-L-gulonate 6-phosphate + H+ <=> L-Xylulose 5-phosphate + CO2 (R07125, EC 4.1.1.85). Catalysed by 3-dehydro-L-gulonate-6-phosphate decarboxylase: ulaD (BHS00_09605).
4) L-Xylulose 5-phosphate <=> L-Ribulose 5-phosphate. L-Ribulose 5-phosphate <=> L-Xylulose 5-phosphate (R03244, EC 5.1.3.22). Catalysed by L-ribulose-5-phosphate 3-epimerase: BHS00_09600.
5) L-Ribulose 5-phosphate <=> D-Xylulose 5-phosphate (R05850, EC 5.1.3.4). Catalysed by L-ribulose-5-phosphate 4-epimerase: araD (BHS00_05025), araD (BHS00_09595).

[Reaction sequence 19]
1) IMP <=> N6-(1,2-Dicarboxyethyl)-AMP. GTP + IMP + L-Aspartate <=> GDP + Orthophosphate + N6-(1,2-Dicarboxyethyl)-AMP (R01135, EC 6.3.4.4). Catalysed by adenylosuccinate synthase: BHS00_00760.
2) N6-(1,2-Dicarboxyethyl)-AMP <=> AMP. N6-(1,2-Dicarboxyethyl)-AMP <=> Fumarate + AMP (R01083, EC 4.3.2.2). Catalysed by adenylosuccinate lyase: BHS00_03695.
3) AMP <=> ADP. ATP + AMP <=> 2 ADP (R00127, EC 2.7.4.3). Catalysed by adenylate kinase: BHS00_09315.
4) ADP <=> ATP. ATP + NDP <=> ADP + Nucleoside triphosphate (R00331, EC 2.7.4.6). Catalysed by nucleoside-diphosphate kinase: BHS00_04300.

[Reaction sequence 20]
1) Tetrahydrofolate <=> 5,10-Methylenetetrahydrofolate. 5,10-Methylenetetrahydrofolate + Glycine + H2O <=> Tetrahydrofolate + L-Serine (R00945, EC 2.1.2.1). Catalysed by glycine hydroxymethyltransferase: glyA (BHS00_07160).
2) 5,10-Methylenetetrahydrofolate <=> 5,10-Methenyltetrahydrofolate. 5,10-Methylenetetrahydrofolate + NADP+ <=> 5,10-Methenyltetrahydrofolate + NADPH (R01220, EC 1.5.1.5). Catalysed by methylenetetrahydrofolate dehydrogenase (NADP+) / methenyltetrahydrofolate cyclohydrolase: BHS00_06415.
3) 5,10-Methenyltetrahydrofolate <=> 10-Formyltetrahydrofolate. 5,10-Methenyltetrahydrofolate + H2O <=> 10-Formyltetrahydrofolate + H+ (R01655, EC 3.5.4.9). Catalysed by methylenetetrahydrofolate dehydrogenase (NADP+) / methenyltetrahydrofolate cyclohydrolase: BHS00_06415.
4) 10-Formyltetrahydrofolate <=> Tetrahydrofolate. Tetrahydrofolate + Formate + ATP <=> ADP + Orthophosphate + 10-Formyltetrahydrofolate (R00943, EC 6.3.4.3). Catalysed by formate--tetrahydrofolate ligase: BHS00_06930.

[Reaction sequence 21]
1) Pantothenate <=> D-4'-Phosphopantothenate. ATP + Pantothenate <=> ADP + D-4'-Phosphopantothenate (R03018, EC 2.7.1.33). Catalysed by type I pantothenate kinase: BHS00_05550.
2) D-4'-Phosphopantothenate <=> (R)-4'-Phosphopantothenoyl-L-cysteine. CTP + D-4'-Phosphopantothenate + L-Cysteine <=> CMP + Diphosphate + (R)-4'-Phosphopantothenoyl-L-cysteine (R04231, EC 6.3.2.5). Catalysed by phosphopantothenate---cysteine ligase (CTP): BHS00_07640.
3) (R)-4'-Phosphopantothenoyl-L-cysteine <=> Pantetheine 4'-phosphate. (R)-4'-Phosphopantothenoyl-L-cysteine <=> Pantetheine 4'-phosphate + CO2 (R03269, EC 4.1.1.36). Catalysed by phosphopantothenoylcysteine decarboxylase: BHS00_07645.
4) Pantetheine 4'-phosphate <=> Dephospho-CoA. ATP + Pantetheine 4'-phosphate <=> Diphosphate + Dephospho-CoA (R03035, EC 2.7.7.3). Catalysed by pantetheine-phosphate adenylyltransferase: BHS00_00595.
5) Dephospho-CoA <=> CoA. ATP + Dephospho-CoA <=> ADP + CoA (R00130, EC 2.7.1.24). Catalysed by dephospho-CoA kinase: BHS00_02455.

[Reaction sequence 22]
1) D-Galactose <=> alpha-D-Galactose (R10619, EC 5.1.3.3). Catalysed by aldose 1-epimerase: BHS00_07300, BHS00_09560.
2) alpha-D-Galactose <=> alpha-D-Galactose 1-phosphate. ATP + alpha-D-Galactose <=> ADP + alpha-D-Galactose 1-phosphate (R01092, EC 2.7.1.6). Catalysed by galactokinase: BHS00_09555.
3) alpha-D-Galactose 1-phosphate + UDP-glucose <=> UDP-alpha-D-galactose + D-Glucose 1-phosphate. UDP-glucose + alpha-D-Galactose 1-phosphate <=> D-Glucose 1-phosphate + UDP-alpha-D-galactose (R00955, EC 2.7.7.12). Catalysed by UDPglucose--hexose-1-phosphate uridylyltransferase: BHS00_09550.
4) UDP-alpha-D-galactose <=> UDP-glucose. UDP-glucose <=> UDP-alpha-D-galactose (R00291, EC 5.1.3.2). Catalysed by UDP-glucose 4-epimerase: BHS00_04675.

[Reaction sequence 23]
1) 3-Methyl-2-oxobutanoic acid + Acetyl-CoA <=> alpha-Isopropylmalate. alpha-Isopropylmalate + CoA <=> Acetyl-CoA + 3-Methyl-2-oxobutanoic acid + H2O (R01213, EC 2.3.3.13). Catalysed by 2-isopropylmalate synthase: BHS00_07895.
2) alpha-Isopropylmalate => (2R,3S)-3-Isopropylmalate. alpha-Isopropylmalate <=> 2-Isopropylmaleate + H2O (R03968, EC 4.2.1.33). Catalysed by 3-isopropylmalate/(R)-2-methylmalate dehydratase large subunit: BHS00_07880; 3-isopropylmalate/(R)-2-methylmalate dehydratase small subunit: BHS00_07875. Then: (2R,3S)-3-Isopropylmalate <=> 2-Isopropylmaleate + H2O (R04001, EC 4.2.1.33). Catalysed by 3-isopropylmalate/(R)-2-methylmalate dehydratase large subunit: BHS00_07880; 3-isopropylmalate/(R)-2-methylmalate dehydratase small subunit: BHS00_07875.
3) (2R,3S)-3-Isopropylmalate <=> 4-Methyl-2-oxopentanoate. (2R,3S)-3-Isopropylmalate + NAD+ <=> (2S)-2-Isopropyl-3-oxosuccinate + NADH + H+ (R04426, EC 1.1.1.85). Catalysed by 3-isopropylmalate dehydrogenase: BHS00_07890. Then: 4-Methyl-2-oxopentanoate + CO2 <=> (2S)-2-Isopropyl-3-oxosuccinate (R01652). Non-enzymatic.

[Reaction sequence 24 (genes listed for only part of it)]
1) Acetyl-CoA <=> Malonyl-CoA. ATP + Acetyl-CoA + HCO3- <=> ADP + Orthophosphate + Malonyl-CoA (R00742, EC 6.4.1.2). Catalysed by acetyl-CoA carboxylase, biotin carboxylase subunit: BHS00_06800; acetyl-CoA carboxylase carboxyl transferase subunit alpha: BHS00_06790; acetyl-CoA carboxylase carboxyl transferase subunit beta: BHS00_06795; acetyl-CoA carboxylase biotin carboxyl carrier protein: BHS00_06810.
2) Malonyl-CoA <=> Malonyl-[acyl-carrier protein]. Malonyl-CoA + Acyl-carrier protein <=> CoA + Malonyl-[acyl-carrier protein] (R01626, EC 2.3.1.39). Catalysed by [acyl-carrier-protein] S-malonyltransferase: BHS00_06825.
3) From the substrate of step 1: Acetyl-CoA <=> Acetyl-[acyl-carrier protein]. Reaction R01624. No gene is listed for this step.
4) Acetyl-[acyl-carrier protein] + Malonyl-[acyl-carrier protein] <=> Acetoacetyl-[acp]. Reaction R04355 (BHS00_06815), as in step 1 of reaction sequence 1.
- Alternative to steps 3-4: Acetyl-CoA + Malonyl-[acyl-carrier protein] <=> Acetoacetyl-[acp]. Acetyl-CoA + Malonyl-[acyl-carrier protein] <=> Acetoacetyl-[acp] + CoA + CO2 (R10707, EC 2.3.1.180). Catalysed by 3-oxoacyl-[acyl-carrier-protein] synthase III: BHS00_06840.

[Reaction sequence 25]
1) Pyruvate + Thiamin diphosphate => 2-(alpha-Hydroxyethyl)thiamine diphosphate. Pyruvate + Thiamin diphosphate <=> 2-(alpha-Hydroxyethyl)thiamine diphosphate + CO2 (R00014, EC 1.2.4.1, 2.2.1.6). Catalysed by pyruvate dehydrogenase E1 component subunit alpha: BHS00_06875; pyruvate dehydrogenase E1 component subunit beta: BHS00_06870; acetolactate synthase I/II/III large subunit: BHS00_05375, BHS00_09265; acetolactate synthase I/III small subunit: BHS00_09260.
2) 2-(alpha-Hydroxyethyl)thiamine diphosphate + Enzyme N6-(lipoyl)lysine <=> [Dihydrolipoyllysine-residue acetyltransferase] S-acetyldihydrolipoyllysine + Thiamin diphosphate (R03270, EC 1.2.4.1). Catalysed by pyruvate dehydrogenase E1 component subunit alpha: BHS00_06875; pyruvate dehydrogenase E1 component subunit beta: BHS00_06870.
3) [Dihydrolipoyllysine-residue acetyltransferase] S-acetyldihydrolipoyllysine => Acetyl-CoA + Enzyme N6-(dihydrolipoyl)lysine. Acetyl-CoA + Enzyme N6-(dihydrolipoyl)lysine <=> CoA + [Dihydrolipoyllysine-residue acetyltransferase] S-acetyldihydrolipoyllysine (R02569, EC 2.3.1.12). Catalysed by pyruvate dehydrogenase E2 component (dihydrolipoyllysine-residue acetyltransferase): BHS00_06865.
- Alternative to steps 1-3: Pyruvate <=> Acetyl-CoA. Pyruvate + CoA + NAD+ <=> Acetyl-CoA + CO2 + NADH + H+ (R00209, EC 1.2.1.104). Catalysed by pyruvate dehydrogenase E1 component subunit alpha: BHS00_06875; pyruvate dehydrogenase E1 component subunit beta: BHS00_06870; dihydrolipoyl dehydrogenase: BHS00_06860; pyruvate dehydrogenase E2 component (dihydrolipoyllysine-residue acetyltransferase): BHS00_06865. Alternatively: 2 Reduced ferredoxin + Acetyl-CoA + CO2 + 2 H+ <=> 2 Oxidized ferredoxin + Pyruvate + CoA (R01196, EC 1.2.7.1). Catalysed by pyruvate-ferredoxin/flavodoxin oxidoreductase: BHS00_07350. Alternatively: Pyruvate + CoA + Oxidized flavodoxin <=> Acetyl-CoA + CO2 + Reduced flavodoxin (R10866, EC 1.2.8.1). Catalysed by pyruvate-ferredoxin/flavodoxin oxidoreductase: BHS00_07350.
4) Enzyme N6-(dihydrolipoyl)lysine <=> Enzyme N6-(lipoyl)lysine. Enzyme N6-(dihydrolipoyl)lysine + NAD+ <=> Enzyme N6-(lipoyl)lysine + NADH + H+ (R07618, EC 1.8.1.4). Catalysed by dihydrolipoyl dehydrogenase: BHS00_06860.

[Reaction sequence 26]
1) D-Glucose 1-phosphate <=> dTDP-glucose. dTTP + D-Glucose 1-phosphate <=> Diphosphate + dTDP-glucose (R02328, EC 2.7.7.24). Catalysed by glucose-1-phosphate thymidylyltransferase: BHS00_00640.
2) dTDP-glucose <=> dTDP-4-oxo-6-deoxy-D-glucose. dTDP-glucose <=> dTDP-4-oxo-6-deoxy-D-glucose + H2O (R06513, EC 4.2.1.46). Catalysed by dTDP-glucose 4,6-dehydratase: BHS00_00650.
3) dTDP-4-oxo-6-deoxy-D-glucose <=> dTDP-4-dehydro-beta-L-rhamnose (R06514, EC 5.1.3.13). Catalysed by dTDP-4-dehydrorhamnose 3,5-epimerase: BHS00_00645, BHS00_04870.
4) dTDP-4-dehydro-beta-L-rhamnose <=> dTDP-L-rhamnose. dTDP-L-rhamnose + NADP+ <=> dTDP-4-dehydro-beta-L-rhamnose + NADPH + H+ (R02777, EC 1.1.1.133). Catalysed by dTDP-4-dehydrorhamnose reductase: BHS00_00655.

[Reaction sequence 27 (genes listed for only part of it)]
1) D-Glucose 1-phosphate <=> UDP-glucose. UTP + D-Glucose 1-phosphate <=> Diphosphate + UDP-glucose (R00289, EC 2.7.7.9). Catalysed by UTP--glucose-1-phosphate uridylyltransferase: BHS00_04755.
2) UDP-glucose <=> Amylose. Reaction R00292. No gene is listed for this step.
3) From the substrate of step 1: D-Glucose 1-phosphate <=> ADP-glucose. ATP + D-Glucose 1-phosphate <=> Diphosphate + ADP-glucose (R00948, EC 2.7.7.27). Catalysed by glucose-1-phosphate adenylyltransferase: BHS00_07695.
4) ADP-glucose <=> Amylose. ADP-glucose + Amylose <=> ADP + Amylose (R02421, EC 2.4.1.21). Catalysed by starch synthase: BHS00_07690.
5) Amylose <=> Starch (R02110, EC 2.4.1.18). Catalysed by 1,4-alpha-glucan branching enzyme: BHS00_07715.

[Reaction sequence 28]
1) 3-Phospho-D-glycerate <=> 3-Phosphonooxypyruvate. 3-Phospho-D-glycerate + NAD+ <=> 3-Phosphonooxypyruvate + NADH + H+ (R01513, EC 1.1.1.95). Catalysed by D-3-phosphoglycerate dehydrogenase / 2-oxoglutarate reductase: BHS00_03190.
2) 3-Phosphonooxypyruvate <=> O-Phospho-L-serine. O-Phospho-L-serine + 2-Oxoglutarate <=> 3-Phosphonooxypyruvate + L-Glutamate (R04173, EC 2.6.1.52). Catalysed by phosphoserine aminotransferase: BHS00_03185.
3) O-Phospho-L-serine <=> L-Serine. O-Phospho-L-serine + H2O <=> L-Serine + Orthophosphate (R00582, EC 3.1.3.3). Catalysed by phosphoserine phosphatase: BHS00_00210; phosphoserine phosphatase: BHS00_06295.

[Reaction sequence 29]
1) L-Glutamate <=> L-Glutamyl 5-phosphate. ATP + L-Glutamate <=> ADP + L-Glutamyl 5-phosphate (R00239, EC 2.7.2.11). Catalysed by glutamate 5-kinase: BHS00_06335.
2) L-Glutamyl 5-phosphate <=> L-Glutamate 5-semialdehyde. L-Glutamate 5-semialdehyde + Orthophosphate + NADP+ <=> L-Glutamyl 5-phosphate + NADPH + H+ (R03313, EC 1.2.1.41). Catalysed by glutamate-5-semialdehyde dehydrogenase: BHS00_06320.
3) L-Glutamate 5-semialdehyde <=> (S)-1-Pyrroline-5-carboxylate. L-Glutamate 5-semialdehyde <=> (S)-1-Pyrroline-5-carboxylate + H2O (R03314). Non-enzymatic.
4) (S)-1-Pyrroline-5-carboxylate <=> L-Proline. L-Proline + NADP+ <=> (S)-1-Pyrroline-5-carboxylate + NADPH + H+ (R01251, EC 1.5.1.2). Catalysed by pyrroline-5-carboxylate reductase: BHS00_01145.

[Reaction sequence 30]
1) Carbamoyl phosphate + L-Ornithine <=> L-Citrulline. Carbamoyl phosphate + L-Ornithine <=> Orthophosphate + L-Citrulline (R01398, EC 2.1.3.3). Catalysed by ornithine carbamoyltransferase: BHS00_02870.
2) L-Citrulline + L-Aspartate <=> N-(L-Arginino)succinate. ATP + L-Citrulline + L-Aspartate <=> AMP + Diphosphate + N-(L-Arginino)succinate (R01954, EC 6.3.4.5). Catalysed by argininosuccinate synthase: BHS00_09065.
3) N-(L-Arginino)succinate <=> L-Arginine + Fumarate. N-(L-Arginino)succinate <=> Fumarate + L-Arginine (R01086, EC 4.3.2.1). Catalysed by argininosuccinate lyase: BHS00_09060.

[Reaction sequence 31]
1) L-Serine <=> O-Acetyl-L-serine. L-Serine + Acetyl-CoA <=> O-Acetyl-L-serine + CoA (R00586, EC 2.3.1.30). Catalysed by serine O-acetyltransferase: BHS00_07510.
2) O-Acetyl-L-serine + Hydrogen sulfide <=> L-Cysteine. O-Acetyl-L-serine + Hydrogen sulfide <=> L-Cysteine + Acetate (R00897, EC 2.5.1.47). Catalysed by cysteine synthase: BHS00_08015.

[Reaction sequence 32]
1) Acetyl-CoA <=> Acetyl phosphate. Acetyl-CoA + Orthophosphate <=> CoA + Acetyl phosphate (R00230, EC 2.3.1.8). Catalysed by phosphate acetyltransferase: BHS00_06120.
2) Acetyl phosphate <=> Acetate. ATP + Acetate <=> ADP + Acetyl phosphate (R00315, EC 2.7.2.1). Catalysed by acetate kinase: BHS00_02100.

[Reaction sequence 33 (genes listed for only part of it)]
1) GTP <=> Formamidopyrimidine nucleoside triphosphate. GTP + H2O <=> Formamidopyrimidine nucleoside triphosphate (R00428, EC 3.5.4.16). Catalysed by GTP cyclohydrolase IA: BHS00_01095.
2) Formamidopyrimidine nucleoside triphosphate <=> 2,5-Diaminopyrimidine nucleoside triphosphate. Formamidopyrimidine nucleoside triphosphate + H2O <=> 2,5-Diaminopyrimidine nucleoside triphosphate + Formate (R05046, EC 3.5.4.16). Catalysed by GTP cyclohydrolase IA: BHS00_01095.
3) 2,5-Diaminopyrimidine nucleoside triphosphate <=> 2,5-Diamino-6-(5'-triphosphoryl-3',4'-trihydroxy-2'-oxopentyl)-amino-4-oxopyrimidine (R05048, EC 3.5.4.16). Catalysed by GTP cyclohydrolase IA: BHS00_01095.
4) 2,5-Diamino-6-(5'-triphosphoryl-3',4'-trihydroxy-2'-oxopentyl)-amino-4-oxopyrimidine <=> 7,8-Dihydroneopterin 3'-triphosphate. 7,8-Dihydroneopterin 3'-triphosphate + H2O <=> 2,5-Diamino-6-(5'-triphosphoryl-3',4'-trihydroxy-2'-oxopentyl)-amino-4-oxopyrimidine (R04639, EC 3.5.4.16). Catalysed by GTP cyclohydrolase IA: BHS00_01095.
5) 7,8-Dihydroneopterin 3'-triphosphate <=> Dihydroneopterin phosphate. Reaction R04638. No gene is listed for this step.
6) Dihydroneopterin phosphate <=> 7,8-Dihydroneopterin. Reaction R04621. No gene is listed for this step.
7) 7,8-Dihydroneopterin <=> 6-(Hydroxymethyl)-7,8-dihydropterin. 7,8-Dihydroneopterin <=> Glycolaldehyde + 6-(Hydroxymethyl)-7,8-dihydropterin (R03504, EC 4.1.2.25). Catalysed by 7,8-dihydroneopterin aldolase/epimerase/oxygenase: BHS00_01085.
8) 6-(Hydroxymethyl)-7,8-dihydropterin <=> 6-Hydroxymethyl-7,8-dihydropterin diphosphate. ATP + 6-(Hydroxymethyl)-7,8-dihydropterin <=> AMP + 6-Hydroxymethyl-7,8-dihydropterin diphosphate (R03503, EC 2.7.6.3). Catalysed by 2-amino-4-hydroxy-6-hydroxymethyldihydropteridine diphosphokinase: BHS00_01090.
9) From the product of step 7: 6-(Hydroxymethyl)-7,8-dihydropterin <=> Dihydropteroate. 6-(Hydroxymethyl)-7,8-dihydropterin + 4-Aminobenzoate <=> Dihydropteroate + H2O (R03066, EC 2.5.1.15). Catalysed by dihydropteroate synthase: BHS00_01100.
10) From the product of step 8: 6-Hydroxymethyl-7,8-dihydropterin diphosphate <=> Dihydropteroate. 6-Hydroxymethyl-7,8-dihydropterin diphosphate + 4-Aminobenzoate <=> Diphosphate + Dihydropteroate (R03067, EC 2.5.1.15). Catalysed by dihydropteroate synthase: BHS00_01100.
11) Dihydropteroate <=> Dihydrofolate. ATP + Dihydropteroate + L-Glutamate <=> ADP + Orthophosphate + Dihydrofolate (R02237, EC 6.3.2.12, 6.3.2.17). Catalysed by dihydrofolate synthase / folylpolyglutamate synthase: BHS00_05305.
12) Dihydrofolate <=> Tetrahydrofolate. Tetrahydrofolate + NAD+ <=> Dihydrofolate + NADH + H+ (R00936, EC 1.5.1.3). Catalysed by dihydrofolate reductase: BHS00_04800. Alternatively: Tetrahydrofolate + NADP+ <=> Dihydrofolate + NADPH + H+ (R00939, EC 1.5.1.3). Catalysed by dihydrofolate reductase: BHS00_04800.

[Reaction sequence 34 (genes listed for only part of it)]
1) beta-D-Glucose 6-phosphate <=> D-Glucono-1,5-lactone 6-phosphate. Reaction R02736 (BHS00_07565), as in step 1 of reaction sequence 17. Alternatively: Reaction R10907 (BHS00_07565), as in step 1 of reaction sequence 17.
2) D-Glucono-1,5-lactone 6-phosphate <=> 6-Phospho-D-gluconate. Reaction R02035 (BHS00_05280), as in step 2 of reaction sequence 17.
3) 6-Phospho-D-gluconate <=> D-Ribulose 5-phosphate. Reaction R01528 (BHS00_01460, BHS00_08000), as in step 3 of reaction sequence 17. Alternatively: Reaction R10221 (BHS00_01460, BHS00_08000), as in step 3 of reaction sequence 17.
4) D-Ribulose 5-phosphate <=> D-Xylulose 5-phosphate (R01529, EC 5.1.3.1). Catalysed by ribulose-phosphate 3-epimerase: BHS00_07625.
5) From the product of step 3: D-Ribulose 5-phosphate <=> D-Ribose 5-phosphate. D-Ribose 5-phosphate <=> D-Ribulose 5-phosphate (R01056, EC 5.3.1.6). Catalysed by ribose 5-phosphate isomerase A: BHS00_01260; ribose 5-phosphate isomerase B: BHS00_01790.
6) D-Ribose 5-phosphate + D-Xylulose 5-phosphate <=> Sedoheptulose 7-phosphate + D-Glyceraldehyde 3-phosphate. Sedoheptulose 7-phosphate + D-Glyceraldehyde 3-phosphate <=> D-Ribose 5-phosphate + D-Xylulose 5-phosphate (R01641, EC 2.2.1.1). Catalysed by transketolase: BHS00_04700, BHS00_04705, BHS00_06035.
7) Sedoheptulose 7-phosphate + D-Glyceraldehyde 3-phosphate <=> D-Erythrose 4-phosphate + D-Fructose 6-phosphate. Reaction R08575. No gene is listed for this step.
8) D-Erythrose 4-phosphate + D-Xylulose 5-phosphate <=> D-Fructose 6-phosphate + D-Glyceraldehyde 3-phosphate. D-Fructose 6-phosphate + D-Glyceraldehyde 3-phosphate <=> D-Erythrose 4-phosphate + D-Xylulose 5-phosphate (R01067, EC 2.2.1.1). Catalysed by transketolase: BHS00_04700, BHS00_04705, BHS00_06035.
9) D-Fructose 6-phosphate <=> alpha-D-Glucose 6-phosphate. Reaction R13199 (pgi), as in step 2 of reaction sequence 5.
10) alpha-D-Glucose 6-phosphate <=> beta-D-Glucose 6-phosphate (R02739, EC 5.3.1.9). Catalysed by glucose-6-phosphate isomerase: pgi.

[Reaction sequence 35 (genes listed for only part of it)]
1) CO2 + D-Ribulose 1,5-bisphosphate <=> 3-Phospho-D-glycerate. Reaction R00024. No gene is listed for this step.
2) 3-Phospho-D-glycerate <=> 3-Phospho-D-glyceroyl phosphate. Reaction R01512 (BHS00_09880), as in step 7 of reaction sequence 5.
3) 3-Phospho-D-glyceroyl phosphate <=> D-Glyceraldehyde 3-phosphate. Reaction R01061 (BHS00_09190), as in step 6 of reaction sequence 5.
4) D-Glyceraldehyde 3-phosphate <=> Glycerone phosphate. Reaction R01015 (BHS00_01845), as in step 5 of reaction sequence 5.
5) D-Glyceraldehyde 3-phosphate + Glycerone phosphate <=> D-Fructose 1,6-bisphosphate. Reaction R01068 (BHS00_02475, BHS00_06390), as in step 4 of reaction sequence 5.
6) D-Fructose 1,6-bisphosphate <=> D-Fructose 6-phosphate. D-Fructose 1,6-bisphosphate + H2O <=> D-Fructose 6-phosphate + Orthophosphate (R00762, EC 3.1.3.11). Catalysed by fructose-1,6-bisphosphatase III: BHS00_04635.
7) D-Fructose 6-phosphate + D-Glyceraldehyde 3-phosphate <=> D-Erythrose 4-phosphate + D-Xylulose 5-phosphate. Reaction R01067 (BHS00_04700, BHS00_04705, BHS00_06035), as in step 8 of reaction sequence 34.
8) D-Erythrose 4-phosphate + Glycerone phosphate <=> Sedoheptulose 1,7-bisphosphate. Sedoheptulose 1,7-bisphosphate <=> Glycerone phosphate + D-Erythrose 4-phosphate (R01829, EC 4.1.2.13). Catalysed by fructose-bisphosphate aldolase, class II: BHS00_02475, BHS00_06390.
9) From the product of step 7: D-Erythrose 4-phosphate + D-Fructose 6-phosphate <=> Sedoheptulose 7-phosphate + D-Glyceraldehyde 3-phosphate. Reaction R08575. No gene is listed for this step.
10) From the product of step 8: Sedoheptulose 1,7-bisphosphate <=> Sedoheptulose 7-phosphate. Reaction R01845. No gene is listed for this step.
11) Sedoheptulose 7-phosphate + D-Glyceraldehyde 3-phosphate <=> D-Ribose 5-phosphate + D-Xylulose 5-phosphate. Reaction R01641 (BHS00_04700, BHS00_04705, BHS00_06035), as in step 6 of reaction sequence 34.

This pathway is Metabolic pathways - Pseudolactococcus carnosus.
KEGG pathway lcar01100
